One subsystem of lane122s000544_bin.1.s (franciscozorrilla/soil_auxo), a genome-scale metabolic model of an organism or community that the file does not name: 94 reactions and 1 gene.
The model file names no subsystems; reactions are grouped by the subsystem or pathway that their identifiers have in BiGG, VMH, KEGG or MetaCyc, so a group may be only a fragment of its pathway.

reaction | equation | compartment | EC | gene rule | PMID
23cAMP transport via diffusion (extracellular to periplasm) | 2',3'-Cyclic AMP [extracellular space] ⇌ 2',3'-Cyclic AMP [periplasm] | several | - | - | -
23cCMP transport via diffusion (extracellular to periplasm) | 2',3'-Cyclic CMP [extracellular space] ⇌ 2',3'-Cyclic CMP [periplasm] | several | - | - | -
23cGMP transport via diffusion (extracellular to periplasm) | 2',3'-Cyclic GMP [extracellular space] ⇌ 2',3'-Cyclic GMP [periplasm] | several | - | - | -
23cUMP transport via diffusion (extracellular to periplasm) | 2',3'-Cyclic UMP [extracellular space] ⇌ 2',3'-Cyclic UMP [periplasm] | several | - | - | -
Acetoacetate transport via diffusion (extracellular to periplasm) | Acetoacetate [extracellular space] ⇌ Acetoacetate [periplasm] | several | - | - | -
N-Acetyl-D-glucosamine transport via diffusion (extracellular to periplasm) | N-Acetyl-D-glucosamine [extracellular space] ⇌ N-Acetyl-D-glucosamine [periplasm] | several | - | - | -
Acetate transport via diffusion (extracellular to periplasm) | Acetate [extracellular space] ⇌ Acetate [periplasm] | several | - | NODE_3_length_522466_cov_129_572600_466 | -
L-alanine transport via diffusion (extracellular to periplasm) | L-Alanine [extracellular space] ⇌ L-Alanine [periplasm] | several | - | - | -
GlcNAc-anhMurNAc transport via diffusion (extracellular to periplasm) | N-Acetyl-D-glucosamine(anhydrous)N-Acetylmuramic acid [extracellular space] ⇌ N-Acetyl-D-glucosamine(anhydrous)N-Acetylmuramic acid [periplasm] | several | - | - | -
L-arginine transport via diffusion (extracellular to periplasm) | L-Arginine [extracellular space] ⇌ L-Arginine [periplasm] | several | - | - | -
Arsenite transport via diffusion (extracellular to periplasm) | Arsenite [extracellular space] ⇌ Arsenite [periplasm] | several | - | - | -
Beta-alanine transport via diffusion (extracellular to periplasm) | Beta-Alanine [extracellular space] ⇌ Beta-Alanine [periplasm] | several | - | - | -
Butanesulfonate transport via diffusion (extracellular to periplasm) | Butanesulfonate [extracellular space] ⇌ Butanesulfonate [periplasm] | several | - | NODE_3_length_522466_cov_129_572600_466 | -
Butyrate transport via diffusion (extracellular to periplasm) | Butyrate (n-C4:0) [extracellular space] ⇌ Butyrate (n-C4:0) [periplasm] | several | - | NODE_3_length_522466_cov_129_572600_466 | -
Calcium (Ca+2) transport via diffusion (extracellular to periplasm) | Calcium [extracellular space] ⇌ Calcium [periplasm] | several | 3.6.3.8 | NODE_3_length_522466_cov_129_572600_466 | -
Cadmium (Cd+2) transport via diffusion (extracellular to periplasm) | Cadmium [extracellular space] ⇌ Cadmium [periplasm] | several | - | NODE_3_length_522466_cov_129_572600_466 | -
L-Cysteinylglycine transport via diffusion (extracellular to periplasm) | Cys Gly [extracellular space] ⇌ Cys Gly [periplasm] | several | - | - | -
Chloride (Cl-1) transport via diffusion (extracellular to periplasm) | Chloride [extracellular space] ⇌ Chloride [periplasm] | several | - | NODE_3_length_522466_cov_129_572600_466 | -
CO2 transport via diffusion (extracellular to periplasm) | CO2 [extracellular space] ⇌ CO2 [periplasm] | several | - | NODE_3_length_522466_cov_129_572600_466 (can also be spontaneous) | -
Cobalt (Co+2) transport via diffusion (extracellular to periplasm) | Co2+ [extracellular space] ⇌ Co2+ [periplasm] | several | - | NODE_3_length_522466_cov_129_572600_466 | -
Copper (Cu+2) transport via diffusion (extracellular to periplasm) | Copper [extracellular space] ⇌ Copper [periplasm] | several | - | NODE_3_length_522466_cov_129_572600_466 | -
Copper (Cu+1) transport via diffusion (extracellular to periplasm) | Cu+ [extracellular space] ⇌ Cu+ [periplasm] | several | - | NODE_3_length_522466_cov_129_572600_466 | -
Cyanide transport via diffusion (extracellular to periplasm) | Hydrogen cyanide [extracellular space] ⇌ Hydrogen cyanide [periplasm] | several | - | - | -
L-cysteine transport via diffusion (extracellular to periplasm) | L-Cysteine [extracellular space] ⇌ L-Cysteine [periplasm] | several | - | - | -
Decanoate transport via diffusion (extracellular to periplasm) | Decanoate (n-C10:0) [extracellular space] ⇌ Decanoate (n-C10:0) [periplasm] | several | - | - | -
D-serine transport via diffusion (extracellular to periplasm) | D-Serine [extracellular space] ⇌ D-Serine [periplasm] | several | - | - | -
D-lactate transport via diffusion (extracellular to periplasm) | D-Lactate [extracellular space] ⇌ D-Lactate [periplasm] | several | - | - | -
Ethanesulfonate transport via diffusion (extracellular to periplasm) | Ethanesulfonate [extracellular space] ⇌ Ethanesulfonate [periplasm] | several | - | NODE_3_length_522466_cov_129_572600_466 | -
Ethanol transport via diffusion (extracellular to periplasm) | Ethanol [extracellular space] ⇌ Ethanol [periplasm] | several | - | NODE_3_length_522466_cov_129_572600_466 | -
Iron (II) transport via diffusion (extracellular to periplasm) | Fe2+ [extracellular space] ⇌ Fe2+ [periplasm] | several | - | NODE_3_length_522466_cov_129_572600_466 | -
Iron (III) transport via diffusion (extracellular to periplasm) | Iron (Fe3+) [extracellular space] ⇌ Iron (Fe3+) [periplasm] | several | - | NODE_3_length_522466_cov_129_572600_466 | -
Formate transport via diffusion (extracellular to periplasm) | Formate [extracellular space] ⇌ Formate [periplasm] | several | - | NODE_3_length_522466_cov_129_572600_466 | -
Glycero-3-phosphocholine transport via diffusion (extracellular to periplasm) | Sn-Glycero-3-phosphocholine [extracellular space] ⇌ Sn-Glycero-3-phosphocholine [periplasm] | several | - | - | -
Glycero-3-phosphoethanolamine transport via diffusion (extracellular to periplasm) | Sn-Glycero-3-phosphoethanolamine [extracellular space] ⇌ Sn-Glycero-3-phosphoethanolamine [periplasm] | several | - | - | -
Glycerophoglycerol transport via diffusion (extracellular to periplasm) | Glycerophosphoglycerol [extracellular space] ⇌ Glycerophosphoglycerol [periplasm] | several | - | - | -
D-glucuronat transport via diffusion (extracellular to periplasm) | D-Glucuronate [extracellular space] ⇌ D-Glucuronate [periplasm] | several | - | NODE_3_length_522466_cov_129_572600_466 | -
L-glutamine transport via diffusion (extracellular to periplasm) | L-Glutamine [extracellular space] ⇌ L-Glutamine [periplasm] | several | - | - | -
L-glutamate transport via diffusion (extracellular to periplasm) | L-Glutamate [extracellular space] ⇌ L-Glutamate [periplasm] | several | - | - | -
Glycine betaine transport via diffusion (extracellular to periplasm) | Glycine betaine [extracellular space] ⇌ Glycine betaine [periplasm] | several | - | - | -
Glycerol-3-phosphate transport via diffusion (extracellular to periplasm) | Glycerol 3-phosphate [extracellular space] ⇌ Glycerol 3-phosphate [periplasm] | several | - | - | -
Glycolate transport via diffusion (extracellular to periplasm) | Glycolate [extracellular space] ⇌ Glycolate [periplasm] | several | - | - | -
Glycerol transport via diffusion (extracellular to periplasm) | Glycerol [extracellular space] ⇌ Glycerol [periplasm] | several | - | NODE_3_length_522466_cov_129_572600_466 | -
Glycine transport via diffusion (extracellular to periplasm) | Glycine [extracellular space] ⇌ Glycine [periplasm] | several | - | - | -
H2O transport via diffusion (extracellular to periplasm) | H2O [extracellular space] ⇌ H2O [periplasm] | several | - | NODE_3_length_522466_cov_129_572600_466 (can also be spontaneous) | -
Hydrogen transport via diffusion (extracellular to periplasm) | Hydrogen [extracellular space] ⇌ Hydrogen [periplasm] | several | - | NODE_3_length_522466_cov_129_572600_466 | -
Mercury (Hg+2) transport via diffusion (extracellular to periplasm) | Mercury charged 2 [extracellular space] ⇌ Mercury charged 2 [periplasm] | several | - | - | -
L-histidine transport via diffusion (extracellular to periplasm) | L-Histidine [extracellular space] ⇌ L-Histidine [periplasm] | several | - | - | -
Hexanoate transport via diffusion (extracellular to periplasm) | Hexanoate (n-C6:0) [extracellular space] ⇌ Hexanoate (n-C6:0) [periplasm] | several | - | - | -
Hypoxanthine transport via diffusion (extracellular to periplasm) | Hypoxanthine [extracellular space] ⇌ Hypoxanthine [periplasm] | several | - | NODE_3_length_522466_cov_129_572600_466 | -
Proton transport via diffusion (extracellular to periplasm) | H+ [extracellular space] ⇌ H+ [periplasm] | several | - | NODE_3_length_522466_cov_129_572600_466 | -
L-isoleucine transport via diffusion (extracellular to periplasm) | L-Isoleucine [extracellular space] ⇌ L-Isoleucine [periplasm] | several | - | NODE_3_length_522466_cov_129_572600_466 | -
Isethionate transport via diffusion (extracellular to periplasm) | Isethionic acid [extracellular space] ⇌ Isethionic acid [periplasm] | several | - | NODE_3_length_522466_cov_129_572600_466 | -
Potassium transport via diffusion (extracellular to periplasm) | Potassium [extracellular space] ⇌ Potassium [periplasm] | several | - | NODE_3_length_522466_cov_129_572600_466 | -
L-alanyl-L-glutamate transport via diffusion (extracellular to periplasm) | L-alanine-L-glutamate [extracellular space] ⇌ L-alanine-L-glutamate [periplasm] | several | - | - | -
L-leucine transport via diffusion (extracellular to periplasm) | L-Leucine [extracellular space] ⇌ L-Leucine [periplasm] | several | - | NODE_3_length_522466_cov_129_572600_466 | -
L-lysine transport via diffusion (extracellular to periplasm) | L-Lysine [extracellular space] ⇌ L-Lysine [periplasm] | several | - | NODE_3_length_522466_cov_129_572600_466 | -
L-lactate transport via diffusion (extracellular to periplasm) | L-Lactate [extracellular space] ⇌ L-Lactate [periplasm] | several | - | - | -
Methanol transport via diffusion (extracellular to periplasm) | Methanol [extracellular space] ⇌ Methanol [periplasm] | several | - | NODE_3_length_522466_cov_129_572600_466 (can also be spontaneous) | -
L-methionine transport via diffusion (extracellular to periplasm) | L-Methionine [extracellular space] ⇌ L-Methionine [periplasm] | several | - | - | -
Magnesium (Mg+2) transport via diffusion (extracellular to periplasm) | Magnesium [extracellular space] ⇌ Magnesium [periplasm] | several | - | NODE_3_length_522466_cov_129_572600_466 | -
Manganese (Mn+2) transport via diffusion (extracellular to periplasm) | Manganese [extracellular space] ⇌ Manganese [periplasm] | several | - | NODE_3_length_522466_cov_129_572600_466 | -
Molybdate transport via diffusion (extracellular to periplasm) | Molybdate [extracellular space] ⇌ Molybdate [periplasm] | several | - | NODE_3_length_522466_cov_129_572600_466 | -
Methanesulfonate transport via diffusion (extracellular to periplasm) | Methanesulfonate [extracellular space] ⇌ Methanesulfonate [periplasm] | several | - | NODE_3_length_522466_cov_129_572600_466 | -
Sodium transport via diffusion (extracellular to periplasm) | Sodium [extracellular space] ⇌ Sodium [periplasm] | several | - | NODE_3_length_522466_cov_129_572600_466 | -
Ammonia transport via diffusion (extracellular to periplasm) | Ammonium [extracellular space] ⇌ Ammonium [periplasm] | several | - | NODE_3_length_522466_cov_129_572600_466 (can also be spontaneous) | -
Nickel transport via diffusion (extracellular to periplasm) | Nickel [extracellular space] ⇌ Nickel [periplasm] | several | - | NODE_3_length_522466_cov_129_572600_466 | -
NMN transport via diffusion (extracellular to periplasm) | NMN [extracellular space] ⇌ NMN [periplasm] | several | - | - | -
Nitrite transport via diffusion (extracellular to periplasm) | Nitrite [extracellular space] ⇌ Nitrite [periplasm] | several | - | NODE_3_length_522466_cov_129_572600_466 | -
Nitrate transport via diffusion (extracellular to periplasm) | Nitrate [extracellular space] ⇌ Nitrate [periplasm] | several | - | NODE_3_length_522466_cov_129_572600_466 | -
Oxygen transport via diffusion (extracellular to periplasm) | O2 [extracellular space] ⇌ O2 [periplasm] | several | - | none (spontaneous) | -
Octanoate transport via diffusion (extracellular to periplasm) | Octanoate (n-C8:0) [extracellular space] ⇌ Octanoate (n-C8:0) [periplasm] | several | - | - | -
Ornithine transport via diffusion (extracellular to periplasm) | Ornithine [extracellular space] ⇌ Ornithine [periplasm] | several | - | - | -
Phosphate transport via diffusion (extracellular to periplasm) | Phosphate [extracellular space] ⇌ Phosphate [periplasm] | several | - | NODE_3_length_522466_cov_129_572600_466 | -
Pantothenate transport via diffusion (extracellular to periplasm) | (R)-Pantothenate [extracellular space] ⇌ (R)-Pantothenate [periplasm] | several | - | - | -
Propionate transport via diffusion | Propionate (n-C3:0) [extracellular space] ⇌ Propionate (n-C3:0) [periplasm] | several | - | NODE_3_length_522466_cov_129_572600_466 | -
L-Prolinylglycine transport via diffusion (extracellular to periplasm) | L-Prolinylglycine [extracellular space] ⇌ L-Prolinylglycine [periplasm] | several | - | - | -
Putrescine transport via diffusion (extracellular to periplasm) | Putrescine [extracellular space] ⇌ Putrescine [periplasm] | several | - | - | -
Pyruvate transport via diffusion (extracellular to periplasm) | Pyruvate [extracellular space] ⇌ Pyruvate [periplasm] | several | - | NODE_3_length_522466_cov_129_572600_466 | -
Ribose transport via diffusion (extracellular to periplasm) | D-Ribose [extracellular space] ⇌ D-Ribose [periplasm] | several | - | - | -
Selenate transport via diffusion (extracellular to periplasm) | Selenate [extracellular space] ⇌ Selenate [periplasm] | several | - | - | -
L-serine transport via diffusion (extracellular to periplasm) | L-Serine [extracellular space] ⇌ L-Serine [periplasm] | several | - | - | -
Selenite transport via diffusion (extracellular to periplasm) | Selenite [extracellular space] ⇌ Selenite [periplasm] | several | - | - | -
Sulfite transport via diffusion (extracellular to periplasm) | Sulfite [extracellular space] ⇌ Sulfite [periplasm] | several | - | NODE_3_length_522466_cov_129_572600_466 | -
Sulfate transport via diffusion (extracellular to periplasm) | Sulfate [extracellular space] ⇌ Sulfate [periplasm] | several | - | NODE_3_length_522466_cov_129_572600_466 | -
Sulfoaceate transport via diffusion (extracellular to periplasm) | Sulfoacetate [extracellular space] ⇌ Sulfoacetate [periplasm] | several | - | NODE_3_length_522466_cov_129_572600_466 | -
Taurine transport via diffusion (extracellular to periplasm) | Taurine [extracellular space] ⇌ Taurine [periplasm] | several | - | NODE_3_length_522466_cov_129_572600_466 | -
Thiocyanate transport via diffusion (extracellular to periplasm) | Thiocyanate [extracellular space] ⇌ Thiocyanate [periplasm] | several | - | - | -
Thymidine transport via diffusion (extracellular to periplasm) | Thymidine [extracellular space] ⇌ Thymidine [periplasm] | several | - | - | -
Thiamine transport via diffusion (extracellular to periplasm) | Thiamin [extracellular space] ⇌ Thiamin [periplasm] | several | - | - | -
L-threonine transport via diffusion (extracellular to periplasm) | L-Threonine [extracellular space] ⇌ L-Threonine [periplasm] | several | - | - | -
Thiosulfate transport via diffusion (extracellular to periplasm) | Thiosulfate [extracellular space] ⇌ Thiosulfate [periplasm] | several | - | NODE_3_length_522466_cov_129_572600_466 | -
L-valine transport via diffusion (extracellular to periplasm) | L-Valine [extracellular space] ⇌ L-Valine [periplasm] | several | - | NODE_3_length_522466_cov_129_572600_466 | -
D-xylose transport via diffusion (extracellular to periplasm) | D-Xylose [extracellular space] ⇌ D-Xylose [periplasm] | several | - | - | -
Zinc (Zn+2) transport via diffusion (extracellular to periplasm) | Zinc [extracellular space] ⇌ Zinc [periplasm] | several | - | NODE_3_length_522466_cov_129_572600_466 | -

Subsystem: Transport, Outer Membrane Porin